One subsystem of Lactobacillus sp. HMSC073D04 (Tjmoutinho/Lactobacillus), a genome-scale metabolic model of Lactobacillus sp. HMSC073D04: 7 reactions and 8 genes.
The model file names no subsystems; reactions are grouped by the subsystem or pathway that their identifiers have in BiGG, VMH, KEGG or MetaCyc, so a group may be only a fragment of its pathway.

1. ATP:thiamine diphosphotransferase, EC 2.7.6.2
   ATP + Thiamin ⇌ AMP + TPP + H+  (cytosol)
   Genes: 1739528_._3_._peg_._1866

2. ATP:thiamin-phosphate phosphotransferase, EC 2.7.4.16
   ATP + H+ + Thiamine phosphate ⇌ ADP + TPP  (cytosol)
   Genes: 1739528_._3_._peg_._235

3. Thiamin hydrolase, EC 3.5.99.2
   H2O + Thiamin → H+ + Toxopyrimidine + 4-Methyl-5--2-hydroxyethyl-thiazole  (cytosol)
   Genes: 1739528_._3_._peg_._114 or 1739528_._3_._peg_._2098

4. ATP:4-amino-5-hydroxymethyl-2-methylpyrimidine 5-phosphotransferase, EC 2.7.1.49
   ATP + Toxopyrimidine ⇌ ADP + H+ + 4-Amino-5-phosphomethyl-2-methylpyrimidine  (cytosol)
   Genes: 1739528_._3_._peg_._118 or 1739528_._3_._peg_._2868

5. ATP:4-amino-2-methyl-5-phosphomethylpyrimidine phosphotransferase, EC 2.7.4.7
   ATP + H+ + 4-Amino-5-phosphomethyl-2-methylpyrimidine ⇌ ADP + 4-Amino-2-methyl-5-diphosphomethylpyrimidine  (cytosol)
   Genes: 1739528_._3_._peg_._118 or 1739528_._3_._peg_._2868

6. 2-methyl-4-amino-5-hydroxymethylpyrimidine-diphosphate:4-methyl-5-(2-phosphoethyl)-thiazole 2-methyl-4-aminopyridine-5-methenyltransferase, EC 2.5.1.3
   4-Methyl-5--2-phosphoethyl-thiazole + 4-Amino-2-methyl-5-diphosphomethylpyrimidine ⇌ PPi + Thiamine phosphate  (cytosol)
   Genes: 1739528_._3_._peg_._117

7. ATP:4-methyl-5-(2-hydroxyethyl)-thiazole 2-phosphotransferase, EC 2.7.1.50
   ATP + 4-Methyl-5--2-hydroxyethyl-thiazole ⇌ ADP + H+ + 4-Methyl-5--2-phosphoethyl-thiazole  (cytosol)
   Genes: 1739528_._3_._peg_._116

Subsystem: Thiamine metabolism